Tyrosine metabolism in Homo sapiens
Subsystem of blankName (saracardoso/Metabolic_Models), a genome-scale metabolic model of Homo sapiens. It holds 53 reactions and 40 genes.

1. MAR04681, EC 4.1.1.28
   H+ + phenylalanine → CO2 + phenethylamine  (cytosol)
   Genes: DDC Closed in the default model.

2. MAR04682, EC 1.4.3.4, 1.4.3.21
   H2O + O2 + phenethylamine → H+ + H2O2 + NH3 + phenylacetaldehyde  (cytosol)
   Genes: AOC1 or MAOB or AOC3 or AOC2 or MAOA Closed in the default model.

3. MAR04683, EC 1.2.1.5, 1.2.1.39
   H2O + NAD+ + phenylacetaldehyde → 2 H+ + NADH + phenylacetate  (cytosol)
   Genes: ALDH3B1 or ALDH3A1 or ALDH3B2 or ALDH1A3
   Evidence: PMID 15230339 Closed in the default model.

4. MAR04686, EC 1.2.1.5
   2 H+ + NADPH + phenylacetate → H2O + NADP+ + phenylacetaldehyde  (cytosol)
   Genes: ALDH3B1 or ALDH3A1 or ALDH3B2 or ALDH1A3
   Evidence: PMID 17379813, 18621017 Closed in the default model.

5. Formation of Tyraminium (MAR11224)
   H+ + NADPH + O2 + phenethylamine → H2O + NADP+ + tyramine  (cytosol)
   Evidence: PMID 23683503 Closed in the default model.

6. MAR08535, EC 2.8.2.1
   PAPS + tyramine → H+ + PAP + tyramine-O-sulfate  (cytosol)
   Genes: SULT1A1 or SULT1A2 or SULT1A4 or SULT1A3 Closed in the default model.

7. Formation of Dopamine (MAR11225)
   H+ + NADPH + O2 + tyramine → dopamine + H2O + NADP+  (cytosol)
   Evidence: PMID 23683503 Closed in the default model.

8. MAR07689, EC 2.8.2.1
   dopamine + PAPS → dopamine-3-O-sulfate + H+ + PAP  (cytosol)
   Genes: SULT1A1 or SULT1A2 or SULT1A4 or SULT1A3

9. Dopamine 4-O-Sulfotransferase (MAR12001), EC 2.8.2.1
   dopamine + PAPS → H+ + PAP + Dopamine 4-O-Sulphate  (cytosol)
   Genes: SULT1A1 or SULT1A3
   Evidence: PMID 23683503

10. Dopamine 4-O-Glucuronidation (MAR12002), EC 2.4.1.17
   dopamine + UDP-glucuronate → H+ + UDP + Dopamine-4-O-Glucuronide  (cytosol)
   Genes: (CHPF and CHSY1) or CSGALNACT1 or CSGALNACT2 or CHSY3
   Evidence: PMID 19116261 Closed in the default model.

11. Dopamine 3-O-Glucuronidation (MAR12003), EC 2.4.1.17
   dopamine + UDP-glucuronate → H+ + UDP + Dopamine-3-O-Glucuronide  (cytosol)
   Genes: (CHPF and CHSY1) or CSGALNACT1 or CSGALNACT2 or CHSY3
   Evidence: PMID 23683503 Closed in the default model.

12. Tyrosinase: Dopamine Oxidation (MAR12004), EC 1.14.18.1
   2 dopamine + O2 → 2 dopamine-O-quinone + 2 H2O  (cytosol)
   Genes: TYR
   Evidence: PMID 10563835 Closed in the default model.

13. Dopamine-O-Quinone Cysteine Addition (MAR12018)
   cysteine + dopamine-O-quinone → 5-S-Cysteinyldopamine  (cytosol)
   Evidence: PMID 9952424 Closed in the default model.

14. MAR04702, EC 4.1.1.-
   homogentisate + NADPH + O2 → CO2 + gentisate aldehyde + H2O + NADP+  (cytosol)

15. MAR04703, EC 1.2.1.29
   gentisate aldehyde + H2O + NAD+ → 2,5-dihydroxybenzoate + 2 H+ + NADH  (cytosol)
   Genes: AOX1
   Evidence: PMID 11569919, 16143537

16. MAR04704, EC 1.2.3.1
   gentisate aldehyde + H2O + O2 → 2,5-dihydroxybenzoate + H+ + H2O2  (cytosol)
   Genes: AOX1
   Evidence: PMID 11569919, 16143537 Closed in the default model.

17. MAR07701, EC 1.11.1.-, 1.6.3.1
   H+ + NADPH + O2 → H2O2 + NADP+  (cytosol)
   Genes: DUOX1 or DUOX2 Closed in the default model.

18. MAR08094
   noradrenaline + PAPS → H+ + norepinephrine sulfate + PAP  (cytosol)
   Genes: SULT1A3

19. MAR08529, EC 1.4.3.6, 1.4.3.21, 1.4.3.22
   H2O + methylamine + O2 → formaldehyde + H+ + H2O2 + NH3  (cytosol)
   Genes: AOC1 or AOC3 or AOC2 Closed in the default model.

20. MAR03935, EC 4.4.1.22
   formaldehyde + GSH ⇌ hydroxymethylglutathione  (cytosol)
   Genes: HMGCL

21. MAR08530, EC 1.1.1.1
   formaldehyde + GSH + NAD+ → formylglutathione + H+ + NADH  (cytosol)
   Genes: ADHFE1 or ADH6 or ADH1A or ADH7 or ADH1B or ADH5 or ADH4 or ADH1C Closed in the default model.

22. MAR08534, EC 2.8.2.1
   PAPS + triiodothyronine → 3,5,3-triiodothyronine-4-sulfate + H+ + PAP  (cytosol)
   Genes: SULT1A1 or SULT1A2 or SULT1A4 or SULT1A3 Closed in the default model.

23. MAR08537, EC 1.14.16.2
   O2 + tetrahydrobiopterin + tyrosine → 4alpha-hydroxytetrahydrobiopterin + L-dopa  (cytosol)
   Genes: TH Closed in the default model.

24. MAR08542, EC 1.14.18.1
   2 L-dopa + O2 → 2 H2O + 2 L-dopaquinone  (cytosol)
   Genes: TYR Closed in the default model.

25. MAR08541, EC 1.14.18.1
   O2 + 2 tyrosine → 2 L-dopa  (cytosol)
   Genes: TYR Closed in the default model.

26. Methylamine Oxidase (MAR01515), EC 1.4.3.6
   H2O + methylamine + O2 → formaldehyde + H2O2 + NH4+  (cytosol)
   Genes: AOC1 or AOC3 or AOC2
   Evidence: PMID 11136547, 14715500, 9131641

27. Acetylation of Tyrosine (MAR11458), EC 2.3.1.1
   acetyl-CoA + tyrosine → CoA + H+ + N-Acetyl-Tyrosine  (mitochondria)
   Evidence: PMID 7705801, 2507878, 11005799 Closed in the default model.

28. Alternative Route for Formation of Succinylacetone, from Fumarylacetoacetate (MAR11462)
   fumarylacetoacetate + H+ + NADH → NAD+ + Succinyl-Acetoacetate  (cytosol)
   Evidence: PMID 270706, 8790725, 12052898, 16448836, 7246125, 8776026

29. Alternative Route for Formation of Succinylacetone, from Succinyl-Acetoacetate (MAR11464)
   H+ + Succinyl-Acetoacetate → CO2 + Succinylacetone  (cytosol)
   Evidence: PMID 270706, 8790725, 12052898, 16448836, 7246125, 8776026

30. Alternative Route for Formation of Succinylacetone, from Maleylacetoacetate (MAR11463)
   4-maleylacetoacetate + H+ + NADH → NAD+ + Succinyl-Acetoacetate  (cytosol)
   Evidence: PMID 270706, 8790725, 12052898, 16448836, 7246125, 8776026 Closed in the default model.

31. Formation of Vanilpyruvic Acid from Vanilalanine (MAR11467), EC 2.6.1.2
   3-O-methyldopa + AKG → glutamate + Vanilpyruvic Acid  (cytosol)
   Genes: GPT2 or GPT Closed in the default model.

32. Formation of Vanil-Lactate (MAR11468)
   H+ + NADH + Vanilpyruvic Acid → NAD+ + Vanil-Lactate  (cytosol) Closed in the default model.

33. Acetylation of 3-Methoxy-Tyrosine (MAR11470)
   acetyl-CoA + 3-O-methyldopa → CoA + H+ + N-Acetylvanilalanine  (mitochondria) Closed in the default model.

34. 3, 4-Dihydroxyphenylethanol:NADP+ Reductase (MAR12005), EC 1.1.1.2
   3,4-dihydroxyphenylacetaldehyde + H+ + NADPH → NADP+ + 3,4-Dihydroxyphenylethanol  (cytosol)
   Genes: AKR1A1
   Evidence: PMID 10797558

35. Gamma-Glutamyltransferase (MAR12014), EC 2.3.2.2
   H2O + 5-S-glutathionyl-L-dopa → glutamate + 5-S-Cysteinylglycine Dopa  (extracellular)
   Genes: GGT5
   Evidence: PMID 9195564 Closed in the default model.

36. Cysteinylglycine Dipeptidase (MAR12015)
   H2O + 5-S-Cysteinylglycine Dopa → glycine + 5-S-cysteinyldopa  (extracellular)
   Evidence: PMID 9195564 Closed in the default model.

37. MAR04685, EC 1.2.1.5, 1.2.1.39
   H2O + NAD+ + phenylacetaldehyde → 2 H+ + NADH + phenylacetate  (mitochondria)
   Genes: ALDH3B1 or ALDH3A1 or ALDH3B2 or ALDH1A3
   Evidence: PMID 15230339 Closed in the default model.

38. MAR04687, EC 1.2.1.5
   2 H+ + NADPH + phenylacetate → H2O + NADP+ + phenylacetaldehyde  (mitochondria)
   Genes: ALDH3B1 or ALDH3A1 or ALDH3B2 or ALDH1A3
   Evidence: PMID 17379813, 18621017 Closed in the default model.

39. MAR06988, EC 1.11.1.8
   2 H+ + H2O2 + 2 iodide → 2 H2O + iodine  (cytosol)
   Genes: TPO

40. MAR08543, EC 1.11.1.8
   3-iodo-L-tyrosine + iodine → 3,5-diiodo-L-tyrosine + H+ + iodide  (cytosol)
   Genes: TPO

41. MAR08544, EC 1.11.1.8
   iodine + tyrosine → 3-iodo-L-tyrosine + H+ + iodide  (cytosol)
   Genes: TPO

42. MAR08533, EC 1.14.18.1
   2 2-carboxy-2,3-dihydro-5,6-dihydroxyindole + O2 → 2 H2O + 2 L-dopachrome  (cytosol)
   Genes: TYR Closed in the default model.

43. MAR09733
   H+ + L-dopachrome → CO2 + 5,6-dihydroxyindole  (cytosol) Closed in the default model.

44. MAR09734, EC 1.14.18.1
   O2 + 2 5,6-dihydroxyindole → 2 H2O + 2 indole-5,6-quinone  (cytosol)
   Genes: TYR Closed in the default model.

45. MAR08540
   5,6-dihydroxyindole-2-carboxylate + O2 + indole-5,6-quinone → H2O + eumelanin  (cytosol) Closed in the default model.

46. RE3198C (MAR03599)
   H+ + L-dopachrome + NADH → 2-carboxy-2,3-dihydro-5,6-dihydroxyindole + NAD+  (cytosol)
   Evidence: PMID 11744399 Closed in the default model.

47. L-Dopachrome Decarboxylation (MAR12012)
   H+ + L-dopachrome → CO2 + dopaminochrome  (cytosol)
   Evidence: PMID 23683503 Closed in the default model.

48. Tyrosinase: 5, 6-Dihydroxyindole Oxygen Oxidoreductase (MAR12024), EC 1.14.18.1
   2 dopaminochrome + O2 → 2 H2O + 2 indole-5,6-quinone  (cytosol)
   Genes: TYR
   Evidence: PMID 24548101 Closed in the default model.

49. Leukoaminochrome Autoxidation (MAR12019)
   leukoaminochrome + O2 → H2O2 + 2,3-Dihydro-1H-Indole-5,6-Dione  (cytosol)
   Evidence: PMID 22966478 Closed in the default model.

50. Dt-Diaphorase: NADP Quinone Oxireductase (MAR12020)
   H+ + NADPH + 2,3-Dihydro-1H-Indole-5,6-Dione → leukoaminochrome + NADP+  (cytosol)
   Genes: NQO1
   Evidence: PMID 22966478 Closed in the default model.

51. Dt-Diaphorase: NAD Quinone Oxireductase (MAR12021)
   H+ + NADH + 2,3-Dihydro-1H-Indole-5,6-Dione → leukoaminochrome + NAD+  (cytosol)
   Genes: NQO1
   Evidence: PMID 22966478 Closed in the default model.

52. 2, 3-Dihydro-1H-Indole-5, 6-Dione Tautomerization (MAR12022)
   2,3-Dihydro-1H-Indole-5,6-Dione → dopaminochrome  (cytosol) Closed in the default model.

53. 2, 3-Dihydro-1H-Indole-5, 6-Dione Glutathione Conjugation (MAR12023), EC 2.5.1.18
   GSH + 2,3-Dihydro-1H-Indole-5,6-Dione → 4-S-Glutathionyl-5,6-Dihydroxyindoline  (cytosol)
   Genes: GSTM2
   Evidence: PMID 24548101 Closed in the default model.

Genes: HMGCL, DDC, AOC1, MAOB, AOC3, AOC2, MAOA, ALDH3B1, ALDH3A1, ALDH3B2, ALDH1A3, AOX1, TPO, SULT1A1, SULT1A2, SULT1A4, SULT1A3, DUOX1, DUOX2, ADHFE1, ADH6, ADH1A, ADH7, ADH1B, ADH5, ADH4, ADH1C, TYR, TH, GPT2, GPT, CHPF, CHSY1, CSGALNACT1, CSGALNACT2, CHSY3, AKR1A1, GGT5, NQO1, GSTM2